Dechloromonas_aromatica_RCB_SEED_model (elenagasl/regolith-fertilization-models): Phenylalanine, tyrosine and tryptophan biosynthesis
Organism: Dechloromonas aromatica RCB
18 reactions and 19 genes.
The model file names no subsystems; reactions are grouped by the subsystem or pathway that their identifiers have in BiGG, VMH, KEGG or MetaCyc, so a group may be only a fragment of its pathway.

1. Shikimate NADP plus 3 oxidoreductase, EC 1.1.1.25, 1.1.1.282
   NADP + Shikimate <=> NADPH + H+ + 3-Dehydroshikimate  (cytosol_0)
   Genes: fig|159087.6.peg.3894

2. L arogenate 2 oxoglutarate aminotransferase, EC 2.6.1.57, 2.6.1.78
   Oxaloacetate + Pretyrosine <=> L-Aspartate + Prephenate  (cytosol_0)
   Genes: fig|159087.6.peg.1990 or fig|159087.6.peg.1234

3. Prephenate:NAD+ oxidoreductase(decarboxylating), EC 1.3.1.12
   NAD + Prephenate => NADH + CO2 + p-hydroxyphenylpyruvate  (cytosol_0)
   Genes: fig|159087.6.peg.1235

4. Prephenate:NADP+ oxidoreductase(decarboxylating), EC 1.3.1.13
   NADP + Prephenate => NADPH + CO2 + p-hydroxyphenylpyruvate  (cytosol_0)
   Genes: fig|159087.6.peg.1235

5. prephenate hydro lyase decarboxylating phenylpyruvate forming, EC 4.2.1.51, 4.2.1.91
   H+ + Prephenate => H2O + CO2 + Phenylpyruvate  (cytosol_0)
   Genes: fig|159087.6.peg.1233

6. Phosphoenolpyruvate D erythrose 4 phosphate C 1 carboxyvinyltransferase phosphate hydrolysing 2 carboxy 2 oxoethyl forming, EC 2.5.1.54, 4.1.2.15
   H2O + Phosphoenolpyruvate + D-Erythrose4-phosphate => Phosphate + DAHP  (cytosol_0)
   Genes: unknown gene and (fig|159087.6.peg.3310 or fig|159087.6.peg.1951) and unknown gene

7. 2 Dehydro 3 deoxy D arabino heptonate 7 phosphate phosphate lyase cyclyzing, EC 4.2.3.4
   DAHP => Phosphate + 5-Dehydroquinate  (cytosol_0)
   Genes: fig|159087.6.peg.219

8. 3-Dehydroquinate hydro-lyase, EC 4.2.1.10
   5-Dehydroquinate => H2O + 3-Dehydroshikimate  (cytosol_0)
   Genes: fig|159087.6.peg.3927

9. ATP:shikimate 3-phosphotransferase, EC 2.7.1.71
   ATP + Shikimate => ADP + H+ + 3-phosphoshikimate  (cytosol_0)
   Genes: unknown gene

10. Phosphoenolpyruvate 3 phosphoshikimate 5 O 1 carboxyvinyl transferase, EC 2.5.1.19
   Phosphoenolpyruvate + 3-phosphoshikimate <=> Phosphate + 5-O--1-Carboxyvinyl-3-phosphoshikimate  (cytosol_0)
   Genes: fig|159087.6.peg.90

11. 5 O 1 Carboxyvinyl 3 phosphoshikimate phosphate lyase chorismate forming, EC 4.2.3.5
   5-O--1-Carboxyvinyl-3-phosphoshikimate => Phosphate + Chorismate  (cytosol_0)
   Genes: fig|159087.6.peg.856

12. Chorismate pyruvate-lyase (amino-accepting), EC 4.1.3.27
   L-Glutamine + Chorismate => Pyruvate + L-Glutamate + H+ + Anthranilate  (cytosol_0)
   Genes: fig|159087.6.peg.3461 and fig|159087.6.peg.3457

13. N 5 Phospho D ribosylanthranilate pyrophosphate phosphoribosyl transferase, EC 2.4.2.18
   Anthranilate + PRPP => PPi + H+ + N-5-phosphoribosyl-anthranilate  (cytosol_0)
   Genes: fig|159087.6.peg.3456

14. N-(5-Phospho-beta-D-ribosyl)anthranilate ketol-isomerase, EC 5.3.1.24
   N-5-phosphoribosyl-anthranilate <=> 1-(2-carboxyphenylamino)-1-deoxyribulose 5-phosphate  (cytosol_0)
   Genes: fig|159087.6.peg.867

15. 1 2 Carboxyphenylamino 1 deoxy D ribulose 5 phosphate carboxy lyasecyclizing, EC 4.1.1.48
   H+ + 1-(2-carboxyphenylamino)-1-deoxyribulose 5-phosphate => H2O + CO2 + Indoleglycerol phosphate  (cytosol_0)
   Genes: fig|159087.6.peg.3455

16. 1S 2R 1 C indol 3 ylglycerol 3 phosphate D glyceraldehyde 3 phosphate lyase, EC 4.1.2.8, 4.2.1.20
   Indoleglycerol phosphate <=> Glyceraldehyde3-phosphate + indol  (cytosol_0)
   Genes: (fig|159087.6.peg.868 and fig|159087.6.peg.869) or fig|159087.6.peg.635

17. L serine hydro lyase adding indole L tryptophan forming, EC 4.2.1.122, 4.2.1.20
   L-Serine + indol => H2O + L-Tryptophan  (cytosol_0)
   Genes: (fig|159087.6.peg.869 and fig|159087.6.peg.868) or fig|159087.6.peg.635

18. chorismate pyruvate lyase amino accepting anthranilate forming, EC 4.1.3.27
   NH3 + Chorismate => H2O + Pyruvate + H+ + Anthranilate  (cytosol_0)
   Genes: fig|159087.6.peg.3461 and fig|159087.6.peg.3457

Genes: fig|159087.6.peg.868, fig|159087.6.peg.869, fig|159087.6.peg.635, fig|159087.6.peg.1235, fig|159087.6.peg.219, fig|159087.6.peg.3461, fig|159087.6.peg.3457, fig|159087.6.peg.3894, fig|159087.6.peg.1233, fig|159087.6.peg.856, fig|159087.6.peg.1990, fig|159087.6.peg.1234, fig|159087.6.peg.867, fig|159087.6.peg.3456, fig|159087.6.peg.90, fig|159087.6.peg.3927, fig|159087.6.peg.3310, fig|159087.6.peg.1951, fig|159087.6.peg.3455